Cardiolipin Biosynthesis CL(i-12:0/13:0/i-14:0/i-17:0) (SMP0306226)

Organism: Mus musculus
Category: Metabolite Pathway / Metabolic

Reactions among these elements:
1. Dihydroxyacetone phosphate + NADH => Glycerol 3-phosphate + NAD; catalysed by Glycerol-3-phosphate dehydrogenase [NAD(+)], cytoplasmic (Gpd1)
2. Isododecanoyl-CoA + Glycerol 3-phosphate => Coenzyme A + LysoPA(i-12:0/0:0); catalysed by Glycerol-3-phosphate acyltransferase

Proteins:
Glycerol-3-phosphate dehydrogenase [NAD(+)], cytoplasmic (Gpd1, P13707); Glycerol-3-phosphate dehydrogenase [NAD(+)], cytoplasmic (Gpd1, Q5DTS5); 1-Acyl-sn-glycerol-3-phosphate acyltransferase epsilon (Agpat5, Q9D1E8); 1-acyl-sn-glycerol-3-phosphate acyltransferase epsilon (Agpat5, Q8CGN6); Phosphatidate cytidylyltransferase 2 (Cds2, Q99L43); Phosphatidate cytidylyltransferase 2 (Cds2, Q6NSU1); CDP-diacylglycerol--glycerol-3-phosphate 3-phosphatidyltransferase, mitochondrial (Pgs1, Q8BHF7); CDP-diacylglycerol--glycerol-3-phosphate 3-phosphatidyltransferase, mitochondrial (Pgs1, Q8R4R7); Phosphatidylglycerophosphatase and protein-tyrosine phosphatase 1 (Ptpmt1, Q66GT5); Phosphatidylglycerophosphatase and protein-tyrosine phosphatase 1 (Ptpmt1, Q9D622); Glycerol-3-phosphate acyltransferase; Cardiolipin synthase

Genes in the diagram:
Gpam, Crls1

Metabolites:
CDP-DG(i-14:0/i-17:0); Coenzyme A; Cytidine monophosphate; Cytidine triphosphate; Dihydroxyacetone phosphate; Glycerol 3-phosphate; Hydrogen Ion; Isododecanoyl-CoA; LysoPA(i-12:0/0:0); NAD; NADH; PG(16:0/16:0); Phosphate; Pyrophosphate; Tridecanoyl-CoA; Water

Summary:
Cardiolipin (CL) is an important component of the inner mitochondrial membrane where it constitutes about 20% of the total lipid composition. It is essential for the optimal function of numerous enzymes that are involved in mitochondrial energy metabolism (Wikipedia). Cardiolipin biosynthesis occurs mainly in the mitochondria, but there also exists an alternative synthesis route for CDP-diacylglycerol that takes place in the endoplasmic reticulum. This second route may supplement this pathway. All membrane-localized enzymes are coloured dark green in the image. First, dihydroxyacetone phosphate (or glycerone phosphate) from glycolysis is used by the cytosolic enzyme glycerol-3-phosphate dehydrogenase [NAD(+)] to synthesize sn-glycerol 3-phosphate. Second, the mitochondrial outer membrane enzyme glycerol-3-phosphate acyltransferase esterifies an acyl-group to the sn-1 position of sn-glycerol 3-phosphate to form 1-acyl-sn-glycerol 3-phosphate (lysophosphatidic acid or LPA). Third, the enzyme 1-acyl-sn-glycerol-3-phosphate acyltransferase converts LPA into phosphatidic acid (PA or 1,2-diacyl-sn-glycerol 3-phosphate) by esterifying an acyl-group to the sn-2 position of the glycerol backbone. PA is then transferred to the inner mitochondrial membrane to continue cardiolipin synthesis. Fourth, magnesium-dependent phosphatidate cytidylyltransferase catalyzes the conversion of PA into CDP-diacylglycerol. Fifth, CDP-diacylglycerol--glycerol-3-phosphate 3-phosphatidyltransferase synthesizes phosphatidylglycerophosphate (PGP). Sixth, phosphatidylglycerophosphatase and protein-tyrosine phosphatase dephosphorylates PGP to form phosphatidylglycerol (PG). Last, cardiolipin synthase catalyzes the synthesis of cardiolipin by transferring a phosphatidyl group from a second CDP-diacylglycerol to PG. It requires a divalent metal cation cofactor.

References:
PMID 3027100, PMID 3755721, PMID 3015943, PMID 1721057, PMID 16682971, PMID 16141072